One subsystem of Path2Models BMID000000141422, a genome-scale metabolic model of Acidovorax ebreus (strain TPSY): 6 reactions and 7 genes.
The model assigns no subsystems; reactions are grouped by the KEGG pathway of their KEGG reaction, so a group may be only a fragment of its pathway. Arrows are two-way because the pipeline did not curate directions.

1. Chloroacetic acid halidohydrolase, EC 3.8.1.10, 3.8.1.2, 3.8.1.3, 3.8.1.9
   H(+) + glycolate + Cl(-) ⇌ chloroacetate + H2O  (intracellular)
   Genes: Dtpsy_1029 or MetaCyc_GHOO_1039_MONOMER

2. Chloroacetaldehyde:NAD+ oxidoreductase, EC 1.2.1.-, 1.2.1.3
   2 H(+) + NADH(2-) + chloroacetate ⇌ chloroacetaldehyde + H2O + NAD(+)  (intracellular)
   Genes: Dtpsy_1046 or Dtpsy_1694 or Dtpsy_1966

3. trans-3-Chloro-2-propene-1-ol:NAD+ oxidoreductase, EC 1.1.1.1
   H(+) + NADH(2-) + trans-3-Chloroallyl aldehyde ⇌ 3-chloroprop-2-en-1-ol + NAD(+)  (intracellular)
   Genes: Dtpsy_1693 or Dtpsy_2290

4. cis-3-chloro-2-propene-1-ol:NAD+ oxidoreductase, EC 1.1.1.1
   H(+) + NADH(2-) + cis-3-Chloroallyl aldehyde ⇌ cis-3-chloroprop-2-en-1-ol + NAD(+)  (intracellular)
   Genes: Dtpsy_1693 or Dtpsy_2290

5. R05237, EC 1.2.1.3
   H2O + trans-3-Chloroallyl aldehyde ⇌ 2 H(+) + 3-chloroacrylate  (intracellular)
   Genes: Dtpsy_1046 or Dtpsy_1694 or Dtpsy_1966

6. R05238, EC 1.2.1.3
   H2O + cis-3-Chloroallyl aldehyde ⇌ 2 H(+) + cis-3-Chloroacrylic acid  (intracellular)
   Genes: Dtpsy_1046 or Dtpsy_1694 or Dtpsy_1966

Subsystem: Chloroalkane and chloroalkene degradation